KBase model GCF_900078695.1: beta-Alanine metabolism
Organism: Bordetella trematum
6 reactions and 43 genes.
The model file names no subsystems; reactions are grouped by the subsystem or pathway that their identifiers have in BiGG, VMH, KEGG or MetaCyc, so a group may be only a fragment of its pathway.

1. 3-Oxopropanoate:NAD+ oxidoreductase (decarboxylating, CoA-acetylating) (rxn00501_c0), EC 1.2.1.18, 1.2.1.27
   NAD + CoA + 3-Oxopropanoate ⇌ NADH + CO2 + Acetyl-CoA  (cytosol)
   Genes: A6744_RS12720 and A6744_RS14200 and A6744_RS08815
   KEGG R00705

2. L-Alanine:3-oxopropanoate aminotransferase (rxn00656_c0), EC 2.6.1.18
   L-Alanine + 3-Oxopropanoate ⇌ Pyruvate + beta-Alanine  (cytosol)
   Genes: A6744_RS15975 and A6744_RS08820
   KEGG R00907

3. 3-aminopropanal:NAD+ oxidoreductase (rxn00653_c0), EC 1.2.1.-, 1.2.1.19, 1.2.1.3
   NADH + 2 H+ + beta-Alanine ⇌ H2O + NAD + 3-Aminopropanal  (cytosol)
   Genes: A6744_RS05775 and A6744_RS14940 and A6744_RS10135
   KEGG R00904

4. (R)-Pantoate:beta-alanine ligase (AMP-forming) (rxn01791_c0), EC 6.3.2.1
   ATP + beta-Alanine + Pantoate → PPi + AMP + 2 H+ + PAN  (cytosol)
   Genes: A6744_RS03875
   KEGG R02473

5. 3-Hydroxypropionyl-CoA hydro-lyase (rxn02181_c0), EC 4.2.1.116, 4.2.1.17
   3-Hydroxypropanoyl-CoA ⇌ H2O + Acrylyl-CoA  (cytosol)
   Genes: A6744_RS00200 and A6744_RS07965 and A6744_RS08650 and A6744_RS09845 and A6744_RS14330 and A6744_RS16385 and A6744_RS03670 and A6744_RS08380 and A6744_RS02200 and A6744_RS16055 and A6744_RS19300 and A6744_RS16095 and A6744_RS04480 and A6744_RS14195 and A6744_RS07425 and A6744_RS08255 and A6744_RS01380 and A6744_RS00160 and A6744_RS11575 and A6744_RS08400 and A6744_RS02135 and A6744_RS11505 and A6744_RS00195 and A6744_RS05385 and A6744_RS16185 and A6744_RS14130 and A6744_RS04485 and A6744_RS14060 and A6744_RS16105 and A6744_RS14260 and A6744_RS04605 and A6744_RS06470 and A6744_RS19285
   KEGG R03045

6. L-aspartate 1-carboxy-lyase (beta-alanine-forming) (rxn00346_c0), EC 4.1.1.11, 4.1.1.15
   L-Aspartate + H+ → CO2 + beta-Alanine  (cytosol)
   Genes: A6744_RS19895
   KEGG R00489